One subsystem of EMBL GEMs Beduini massiliensis GM1, a genome-scale metabolic model of Beduini massiliensis GM1: 5 reactions and 4 genes.
The model file names no subsystems; reactions are grouped by the subsystem or pathway that their identifiers have in BiGG, VMH, KEGG or MetaCyc, so a group may be only a fragment of its pathway.

- L-Alanine + H2O + NAD+ -> H+ + NADH + Ammonium + Pyruvate in the cytosol. L-alanine dehydrogenase (EC 1.4.1.1), encoded by WP_041139734.1.
- L-Aspartate 4-semialdehyde + H+ + NADPH + Putrescine -> H2O + NADP+ + Carboxyspermidine in the cytosol. Carboxyspermidine dehydrogenase (EC 1.5.1.43), encoded by WP_041138026.1.
- H+ + Carboxyspermidine -> CO2 + Spermidine in the cytosol. Carboxynorspermidine decarboxylase (EC 4.1.1.96), encoded by WP_041138025.1.
- Glyceraldehyde 3-phosphate + L-Glutamine + Alpha-D-Ribose 5-phosphate -> L-Glutamate + H+ + 3 H2O + Phosphate + Pyridoxal 5'-phosphate in the cytosol. Pyridoxal-5-phosphate synthase, no gene assigned.
- N2-Acetyl-L-ornithine + L-Glutamate <-> N-Acetyl-L-glutamate + Ornithine in the cytosol. Ornithine transacetylase (EC 2.3.1.35), encoded by WP_041138776.1.

Subsystem: Amino Acid Metabolism